32019.101 (emmamglass/PATHGENN): Glucosinolate biosynthesis
Organism: Campylobacter fetus subsp. fetus
6 reactions and 1 gene.
The model file names no subsystems; reactions are grouped by the subsystem or pathway that their identifiers have in BiGG, VMH, KEGG or MetaCyc, so a group may be only a fragment of its pathway.
Gene identifiers with a prefix, such as cff:CFF8240_0195, appear to be sequence matches in KEGG and can belong to other species.

1. 2-(2'-methylthio)ethylmalate hydroxymutase (rxn13975_c), EC 5.4.4.-
   2-(2'-Methylthio)ethylmalate <=> 3-(2'-Methylthio)ethylmalate  (cytosol)
   Genes: cff:CFF8240_0195

2. 2-(3'-methylthio)heptylmalate hydroxymutase (rxn14156_c), EC 5.4.4.-
   2-(7'-Methylthio)heptylmalate <=> 3-(7'-Methylthio)heptylmalate  (cytosol)
   Genes: cff:CFF8240_0195

3. 2-(3'-methylthio)butylmalate hydroxymutase (rxn14059_c), EC 5.4.4.-
   2-(4'-Methylthio)butylmalate <=> 3-(4'-Methylthio)butylmalate  (cytosol)
   Genes: cff:CFF8240_0195

4. 2-(3'-methylthio)pentylmalate hydroxymutase (rxn14278_c), EC 5.4.4.-
   2-(5'-Methylthio)pentylmalate <=> 3-(5'-Methylthio)pentylmalate  (cytosol)
   Genes: cff:CFF8240_0195

5. 2-(3'-methylthio)hexylmalate hydroxymutase (rxn13995_c), EC 5.4.4.-
   2-(6'-Methylthio)hexylmalate <=> 3-(6'-Methylthio)hexylmalate  (cytosol)
   Genes: cff:CFF8240_0195

6. 2-(3'-methylthio)propylmalate hydroxymutase (rxn14248_c), EC 5.4.4.-
   2-(3'-Methylthio)propylmalate <=> 3-(3'-Methylthio)propylmalate  (cytosol)
   Genes: cff:CFF8240_0195